Quorum sensing - Salmonella bongori N268-08
KEGG pathway sbz02024
Organism: Salmonella bongori N268-08 (Prokaryotes > Bacteria > Enterobacteria > Salmonella)
Derived from the reference map by orthology, which does not show that the pathway is active here.
Class: Cellular Processes > Cellular community - prokaryotes

Quorum sensing (QS) is a regulatory system that allows bacteria to share information about cell density and adjust gene expression accordingly. All QS bacteria produce and release chemical signal molecules called autoinducers (AIs) that increase in concentration as a function of cell density. The most commonly studied AIs belong to one of the following three categories: acylated homoserine lactones, also referred to as AI-1, used by Gram-negative bacteria; peptide signals, used by Gram-positive bacteria; and AI-2, used by both Gram-negative and Gram-positive bacteria. QS can be divided into at least 4 steps: production of AIs by the bacterial cell; release of AIs, either actively or passively, into the surrounding environment; recognition of AIs by specific receptors; and leading to changes in gene regulation once they exceed a threshold concentration. The processes controlled by QS include virulence, competence, conjugation, antibiotic production, motility, sporulation, and biofilm formation.

Interactions and regulation (reference wiring, genes placed by orthology):
- A464_3209 [qseC] activates A464_3208 [qseB], A464_664 [kdpE] and A464_2674 [glrR] by phosphorylation.
- A464_3208 [qseB] induces expression of A464_2076 [flhD] and A464_2075 [flhC].
- A464_2676 [glrK] activates A464_2674 [glrR] by phosphorylation.
- A464_2839 [luxS] is linked to R-THMF (relation type not given).
- A464_1795 [gmr] acts indirectly on A464_2796 [bapA].

Genes:
- A464_1804: GTP cyclo hydrolase II [K01497; EC 3.5.4.25]
- A464_1392: 2-keto-3-deoxy-D-arabino-heptulosonate-7-phosphat e synthase I alpha [K01626; EC 2.5.1.54]
- A464_2724: 2-keto-3-deoxy-D-arabino-heptulosonate-7-phosphate synthase I alpha [K01626; EC 2.5.1.54]
- A464_727: 2-keto-3-deoxy-D-arabino-heptulosonate-7-phosphat e synthase I alpha [K01626; EC 2.5.1.54]
- A464_1819: Anthranilate synthase aminase component [K01657; EC 4.1.3.27]
- A464_1919: Long-chain-fatty-acid--CoA ligase [K01897; EC 6.2.1.3]
- A464_3633: Branched-chain amino acid transport ATP-binding protein LivG [K01995]
- A464_3632: Branched-chain amino acid transport ATP-binding protein LivF [K01996]
- A464_3635: High-affinity branched-chain amino acid transport system permease protein LivH [K01997]
- A464_3634: Branched-chain amino acid transport system permease protein LivM [K01998]
- A464_3636: High-affinity leucine-specific transport system periplasmic binding protein LivK [K01999]
- A464_3638: Branched-chain amino acid ABC transporter amino acid-binding protein [K01999]
- A464_1200: Nickel transport ATP-binding protein nikD2 [K02031]
- A464_1201: Nickel transport ATP-binding protein nikE2 [K02032]
- A464_1198: Nickel transport system permease protein nikB2 [K02033]
- A464_1199: Nickel transport system permease protein nikC2 [K02034]
- A464_1197: Nickel ABC transporter periplasmic nickel-binding protein nikA2 [K02035]
- A464_2075: flagellar transcriptional activator FlhC [K02402]
- A464_2076: flagellar transcriptional activator FlhD [K02403]
- A464_131: Protein export cytoplasm protein SecA ATPaseRNA helicase [K03070; EC 7.4.2.8]
- A464_3777: preprotein translocase subunit SecB [K03071]
- A464_4163: preprotein translocase subunit SecE [K03073]
- A464_3374: preprotein translocase subunit SecG [K03075]
- A464_3495: preprotein translocase subunit SecY [K03076]
- A464_2785: Signal recognition particle subunit Ffh SRP54 [K03106; EC 3.6.5.4]
- A464_3646: fused signal recognition particle receptor [K03110]
- A464_367: preprotein translocase subunit YajC [K03210]
- A464_3909: YidC/Oxa1 family membrane protein insertase [K03217]
- A464_4366: RNA-binding protein Hfq [K03666]
- A464_2839: S-ribosylhomocysteine lyase [K07173; EC 4.4.1.21]
- A464_3209: Sensory histidine kinase QseC [K07645; EC 2.7.13.3]
- A464_3208: two-component system, OmpR family, response regulator QseB [K07666]
- A464_664: two-component system, OmpR family, KDP operon response regulator KdpE [K07667]
- A464_2676: Putative sensor-like histidine kinase YfhK [K07711; EC 2.7.13.3]
- A464_2674: two-component system, NtrC family, response regulator GlrR [K07715]
- A464_2130: LuxR family transcriptional regulator, capsular biosynthesis positive transcription factor [K07781]
- A464_2099: LuxR family transcriptional regulator, quorum-sensing system regulator SdiA [K07782]
- A464_4231: Fur family transcriptional regulator, zinc uptake regulator [K09823]
- A464_3619: Putative inner membrane protein [K09936]
- A464_1839: Oligopeptide transport ATP-binding protein OppF [K10823]
- A464_375: Diaminohydroxyphosphoribosylaminopyrimidinedeami nase,5-amino-6-(5-phosphoribosylamino) uracil reductase [K11752; EC 3.5.4.26, 1.1.1.193]
- A464_1795: hypothetical protein [K14051; EC 3.1.4.52]
- A464_1750: Periplasmic Murein Peptide-Binding Protein MppA [K15580]
- A464_1843: Oligopeptide ABC transporter periplasmic oligopeptide-binding protein OppA [K15580]
- A464_1842: Oligopeptide transport system permease proteinOppB [K15581]
- A464_1841: Oligopeptide transport system permease proteinOppC [K15582]
- A464_1840: Oligopeptide transport ATP-binding protein OppD [K15583]
- A464_2295: RND efflux system outer membrane lipoprotein NodT family [K18139]
- A464_301: RND efflux system outer membrane lipoproteinCmeC [K18139]
- A464_1582: putative Co\/Zn\/Cd efflux system membrane fusion protein [K18306]
- RND (A464_1581): Acriflavin resistance protein [K18307]
- A464_2796: large repetitive protein [K20276]
